Organism: Homo sapiens
Category: Metabolic

## Summary
A triglyceride (TG, triacylglycerol, TAG, or triacylglyceride) is an ester derived from glycerol and three fatty acids. Triglycerides are the main constituents of body fat in humans and other animals, as well as vegetable fat. They are also present in the blood to enable the bidirectional transference of adipose fat and blood glucose from the liver, and are a major component of human skin oils. (Wikipedia) De novo biosynthesis of triglycerides is also known as the phosphatidic acid pathway, and it is mainly associated with the liver and adipose tissue. All membrane-localized enzymes are coloured dark green in the image. First, dihydroxyacetone phosphate (or glycerone phosphate) from glycolysis is used by the cytosolic enzyme glycerol-3-phosphate dehydrogenase [NAD(+)] to synthesize sn-glycerol 3-phosphate. Second, the mitochondrial outer membrane enzyme glycerol-3-phosphate acyltransferase esterifies an acyl-group to the sn-1 position of sn-glycerol 3-phosphate to form 1-acyl-sn-glycerol 3-phosphate (lysophosphatidic acid or LPA). The next three steps are localized to the endoplasmic reticulum membrane. The enzyme 1-acyl-sn-glycerol-3-phosphate acyltransferase converts LPA into phosphatidic acid (1,2-diacyl-sn-glycerol 3-phosphate) by esterifying an acyl-group to the sn-2 position of the glycerol backbone. Next, magnesium-dependent phosphatidate phosphatase catalyzes the conversion of phosphatidic acid into diacylglycerol. Last, the enzyme diacylglycerol O-acyltransferase synthesizes triacylglycerol from diacylglycerol and a fatty acyl-CoA.

## Proteins
Glycerol-3-phosphate acyltransferase 1, mitochondrial (GPAM, Q9HCL2); Glycerol-3-phosphate dehydrogenase [NAD(+)], cytoplasmic (GPD1, P21695); 1-acyl-sn-glycerol-3-phosphate acyltransferase alpha (AGPAT1, Q99943); Diacylglycerol O-acyltransferase 1 (DGAT1, O75907); Phosphatidate phosphatase LPIN1 (LPIN1, Q14693)

## Metabolites
Coenzyme A; DG(16:0/18:0/0:0); Dihydroxyacetone phosphate; Docosahexaenoyl-CoA; Glycerol 3-phosphate; Hydrogen Ion; LPA(16:0/0:0); NAD; NADH; PA(16:0/18:0); Palmityl-CoA; Phosphate; Stearoyl-CoA; TG(16:0/18:0/22:6(4Z,7Z,10Z,13Z,16Z,19Z)); Water

## Steps
1. NADH + Dihydroxyacetone phosphate + Hydrogen Ion => NAD + Glycerol 3-phosphate; catalyst: Glycerol-3-phosphate dehydrogenase [NAD(+)], cytoplasmic (GPD1)
2. Palmityl-CoA + Glycerol 3-phosphate => Coenzyme A + LPA(16:0/0:0); catalyst: Glycerol-3-phosphate acyltransferase 1, mitochondrial (GPAM)
3. Stearoyl-CoA + LPA(16:0/0:0) => Coenzyme A + PA(16:0/18:0); catalyst: 1-acyl-sn-glycerol-3-phosphate acyltransferase alpha (AGPAT1)
4. Water + PA(16:0/18:0) => DG(16:0/18:0/0:0) + Phosphate; catalyst: Phosphatidate phosphatase LPIN1 (LPIN1)
5. Docosahexaenoyl-CoA + DG(16:0/18:0/0:0) => Coenzyme A + TG(16:0/18:0/22:6(4Z,7Z,10Z,13Z,16Z,19Z)); catalyst: Diacylglycerol O-acyltransferase 1 (DGAT1)

## Linked pathways
Glycolysis via Dihydroxyacetone phosphate

## References
PMID 18238778, PMID 21873652, PMID 16214399, PMID 8944226, PMID 24549054, PMID 7772607, PMID 14702039, PMID 17974005

Pathway: De Novo Triacylglycerol Biosynthesis TG(16:0/18:0/22:6(4Z,7Z,10Z,13Z,16Z,19Z)) (SMP0017691, PW018566)